Pathway: Biosynthesis of secondary metabolites - Zhongshania aliphaticivorans (part 2 of 2)
KEGG pathway zal01110
Organism: Zhongshania aliphaticivorans (Prokaryotes > Bacteria > other Gammaproteobacteria > Zhongshania)
The steps and any description are KEGG's general ones. This genome's genes are matched to them by orthology.
Only part of this genome's gene assignments is listed here.

Further reactions
* Acetyl-CoA <=> Malonyl-CoA. ATP + Acetyl-CoA + HCO3- <=> ADP + Orthophosphate + Malonyl-CoA (R00742, EC 6.4.1.2). Catalysed by acetyl-CoA carboxylase, biotin carboxylase subunit: AZF00_01750, AZF00_04965; acetyl-CoA carboxylase carboxyl transferase subunit alpha: AZF00_12415; acetyl-CoA carboxylase carboxyl transferase subunit beta: AZF00_10515; acetyl-CoA carboxylase biotin carboxyl carrier protein: AZF00_04970.
* Acetaldehyde <=> Acetate. Acetaldehyde + NAD+ + H2O <=> Acetate + NADH + H+ (R00710, EC 1.2.1.3). Catalysed by aldehyde dehydrogenase (NAD+): AZF00_13940, AZF00_17805.
* Acetate <=> Acetyl-CoA. ATP + Acetate + CoA <=> AMP + Diphosphate + Acetyl-CoA (R00235, EC 6.2.1.1). Catalysed by acetyl-CoA synthetase: AZF00_01885.
* Propanoyl-CoA + Acetyl-CoA <=> 2-Methylacetoacetyl-CoA. Propanoyl-CoA + Acetyl-CoA <=> CoA + 2-Methylacetoacetyl-CoA (R00927, EC 2.3.1.16). Catalysed by acetyl-CoA acyltransferase: AZF00_05305, AZF00_05335, AZF00_06465, AZF00_02785, fadA.
* Malonyl-CoA <=> Dodecanoyl-[acyl-carrier protein]. Malonyl-CoA + Acetyl-CoA <=> Dodecanoyl-[acyl-carrier protein] (R11671). Catalysed by 3-oxoacyl-[acyl-carrier protein] reductase: AZF00_00640, AZF00_05330, fabG (AZF00_09525), AZF00_10805, fabG (AZF00_13190); [acyl-carrier-protein] S-malonyltransferase: AZF00_09530.
* 4-Hydroxybenzoyl-CoA <=> 4-Hydroxybenzoate. 4-Hydroxybenzoyl-CoA + H2O <=> 4-Hydroxybenzoate + CoA (R01301, EC 3.1.2.23). Catalysed by 4-hydroxybenzoyl-CoA thioesterase: AZF00_05625.
* Oxaloacetate <=> Phosphoenolpyruvate. ATP + Oxaloacetate <=> ADP + Phosphoenolpyruvate + CO2 (R00341, EC 4.1.1.49). Catalysed by phosphoenolpyruvate carboxykinase (ATP): AZF00_00545.
* Pyruvate <=> Phosphoenolpyruvate. ATP + Pyruvate + H2O <=> AMP + Phosphoenolpyruvate + Orthophosphate (R00199, EC 2.7.9.2). Catalysed by pyruvate, water dikinase: AZF00_08175.
* Pyruvate <=> Phosphoenolpyruvate. ATP + Pyruvate <=> ADP + Phosphoenolpyruvate (R00200, EC 2.7.1.40). Catalysed by pyruvate kinase: AZF00_12070, AZF00_13020.
* Pyruvate <=> Acetyl-CoA. Pyruvate + CoA + NAD+ <=> Acetyl-CoA + CO2 + NADH + H+ (R00209, EC 1.2.1.104). Catalysed by pyruvate dehydrogenase E1 component: aceE (AZF00_11470); dihydrolipoyl dehydrogenase: AZF00_09815; pyruvate dehydrogenase E2 component (dihydrolipoyllysine-residue acetyltransferase): AZF00_11465.
* Pyruvate <=> Acetyl-CoA. 2 Reduced ferredoxin + Acetyl-CoA + CO2 + 2 H+ <=> 2 Oxidized ferredoxin + Pyruvate + CoA (R01196, EC 1.2.7.11). Catalysed by 2-oxoglutarate/2-oxoacid ferredoxin oxidoreductase subunit alpha: AZF00_11875; 2-oxoglutarate/2-oxoacid ferredoxin oxidoreductase subunit beta: AZF00_11870.
* 4-Coumarate <=> 4-Hydroxystyrene. 4-Coumarate <=> 4-Hydroxystyrene + CO2 (R02952, EC 4.1.1.102). Catalysed by flavin prenyltransferase: AZF00_15080.
* Sinapyl alcohol <=> Syringyl lignin (R03919, EC 1.11.1.21). Catalysed by catalase-peroxidase: AZF00_10195, AZF00_18265.
* (S)-4-Hydroxymandelate <=> 4-Hydroxyphenylglyoxylate. (S)-4-Hydroxymandelate + Oxygen <=> 4-Hydroxyphenylglyoxylate + Hydrogen peroxide (R06633, EC 1.1.3.46). Catalysed by 4-hydroxymandelate oxidase: AZF00_16215.
* L-Tyrosine <=> 3-(4-Hydroxyphenyl)pyruvate. L-Tyrosine + 2-Oxoglutarate <=> 3-(4-Hydroxyphenyl)pyruvate + L-Glutamate (R00734, EC 2.6.1.9). Catalysed by histidinol-phosphate aminotransferase: AZF00_06535, AZF00_14690.
* Coniferyl alcohol <=> Guaiacyl lignin (R02596, EC 1.11.1.21). Catalysed by catalase-peroxidase: AZF00_10195, AZF00_18265.
* 4-Coumaryl alcohol <=> p-Hydroxyphenyl lignin (R04007, EC 1.11.1.21). Catalysed by catalase-peroxidase: AZF00_10195, AZF00_18265.
* Dimethylallyl diphosphate <=> tRNA containing 6-isopentenyladenosine. Dimethylallyl diphosphate + tRNA adenine <=> Diphosphate + tRNA containing 6-isopentenyladenosine (R01122, EC 2.5.1.75). Catalysed by tRNA dimethylallyltransferase: miaA (AZF00_03630).
* Dimethylallyl diphosphate <=> 1-Hydroxy-2-methyl-2-butenyl 4-diphosphate. Dimethylallyl diphosphate + 2 Oxidized ferredoxin + H2O <=> 1-Hydroxy-2-methyl-2-butenyl 4-diphosphate + 2 Reduced ferredoxin + 2 H+ (R08210, EC 1.17.7.4). Catalysed by 4-hydroxy-3-methylbut-2-en-1-yl diphosphate reductase: ispH.
* Menaquinone <=> Menaquinol. Menaquinone + H+ + NADH <=> Menaquinol + NAD+ (R02964, EC 1.6.5.2). Catalysed by NAD(P)H dehydrogenase (quinone): AZF00_13330.
* 2,3-Dihydroxybenzoate <=> Enterochelin. 6 ATP + 3 2,3-Dihydroxybenzoate + 3 L-Serine <=> Enterochelin + 6 AMP + 6 Diphosphate (R07644, EC 6.3.2.14). Catalysed by enterobactin synthetase component D / holo-[acyl-carrier protein] synthase: AZF00_16160.
* Phylloquinol <=> Phylloquinone. Phylloquinone + NADH + H+ <=> Phylloquinol + NAD+ (R03816, EC 1.6.5.2). Catalysed by NAD(P)H dehydrogenase (quinone): AZF00_13330.
* L-Valine <=> 3-Methyl-2-oxobutanoic acid. L-Valine + Pyruvate <=> 3-Methyl-2-oxobutanoic acid + L-Alanine (R01215, EC 2.6.1.66). Catalysed by alanine-synthesizing transaminase: AZF00_09685.
* L-Valine <=> 3-Methyl-2-oxobutanoic acid. L-Valine + H2O + NAD+ <=> 3-Methyl-2-oxobutanoic acid + Ammonia + NADH + H+ (R01434, EC 1.4.1.9). Catalysed by leucine dehydrogenase: AZF00_05810.
* L-Isoleucine <=> (S)-3-Methyl-2-oxopentanoic acid. L-Isoleucine + NAD+ + H2O <=> (S)-3-Methyl-2-oxopentanoic acid + Ammonia + NADH + H+ (R02196, EC 1.4.1.9). Catalysed by leucine dehydrogenase: AZF00_05810.
* 2-Oxoglutarate <=> Succinyl-CoA. 2 Reduced ferredoxin + Succinyl-CoA + CO2 + 2 H+ <=> 2 Oxidized ferredoxin + 2-Oxoglutarate + CoA (R01197, EC 1.2.7.11, 1.2.7.3). Catalysed by 2-oxoglutarate/2-oxoacid ferredoxin oxidoreductase subunit alpha: AZF00_11875; 2-oxoglutarate/2-oxoacid ferredoxin oxidoreductase subunit beta: AZF00_11870.
* 2-Oxoglutarate <=> Succinyl-CoA. 2-Oxoglutarate + CoA + NAD+ <=> Succinyl-CoA + CO2 + NADH + H+ (R08549, EC 1.2.1.105). Catalysed by 2-oxoglutarate dehydrogenase E1 component: AZF00_09825; dihydrolipoyl dehydrogenase: AZF00_09815; 2-oxoglutarate dehydrogenase E2 component (dihydrolipoamide succinyltransferase): AZF00_09820.
* L-Glutamate <=> 2-Oxoglutarate. 2 L-Glutamate + NADP+ <=> L-Glutamine + 2-Oxoglutarate + NADPH + H+ (R00114, EC 1.4.1.13). Catalysed by glutamate synthase (NADPH) large chain: gltB (AZF00_04310); glutamate synthase (NADPH) small chain: AZF00_04315.
* L-Glutamate <=> L-Glutamyl 5-phosphate. ATP + L-Glutamate <=> ADP + L-Glutamyl 5-phosphate (R00239, EC 2.7.2.11). Catalysed by glutamate 5-kinase: AZF00_02345.
* L-Glutamate <=> N-Acetyl-L-glutamate. Acetyl-CoA + L-Glutamate <=> CoA + N-Acetyl-L-glutamate (R00259, EC 2.3.1.1). Catalysed by glutamate N-acetyltransferase / amino-acid N-acetyltransferase: argJ (AZF00_14520); amino-acid N-acetyltransferase: AZF00_17320.
* N-Acetyl-L-glutamate <=> N-Acetyl-L-glutamate 5-phosphate. ATP + N-Acetyl-L-glutamate <=> ADP + N-Acetyl-L-glutamate 5-phosphate (R02649, EC 2.7.2.8). Catalysed by acetylglutamate kinase: AZF00_17710.
* L-Glutamate + L-Aspartate 4-semialdehyde <=> 2-Oxoglutarate + L-2,4-Diaminobutanoate (R06977, EC 2.6.1.76). Catalysed by diaminobutyrate-2-oxoglutarate transaminase: AZF00_00230, AZF00_06175.
* Uroporphyrinogen I <=> Coproporphyrinogen I. Uroporphyrinogen I <=> Coproporphyrinogen I + 4 CO2 (R04972, EC 4.1.1.37). Catalysed by uroporphyrinogen decarboxylase: hemE.
* Heme <=> Heme O. Heme + H2O + trans,trans-Farnesyl diphosphate <=> Heme O + Diphosphate (R07411, EC 2.5.1.141). Catalysed by heme o synthase: AZF00_00130.
* Heme O <=> Heme A. Heme O + H2O + 2 Acceptor <=> Heme A + 2 Reduced acceptor (R07412, EC 1.17.99.9). Catalysed by heme a synthase: AZF00_00125.
* 3-Phospho-D-glycerate <=> 3-Phospho-D-glyceroyl phosphate. ATP + 3-Phospho-D-glycerate <=> ADP + 3-Phospho-D-glyceroyl phosphate (R01512, EC 2.7.2.3). Catalysed by phosphoglycerate kinase: AZF00_01345.
* 3-Phospho-D-glycerate <=> 3-Phosphonooxypyruvate. 3-Phospho-D-glycerate + NAD+ <=> 3-Phosphonooxypyruvate + NADH + H+ (R01513, EC 1.1.1.95). Catalysed by D-3-phosphoglycerate dehydrogenase / 2-oxoglutarate reductase: AZF00_09420, AZF00_16645.
* L-Serine <=> Pyruvate. L-Serine <=> Pyruvate + Ammonia (R00220, EC 4.3.1.19). Catalysed by threonine dehydratase: AZF00_16625.
* L-Serine <=> O-Phospho-L-serine. O-Phospho-L-serine + H2O <=> L-Serine + Orthophosphate (R00582, EC 3.1.3.3). Catalysed by phosphoserine phosphatase: AZF00_03545; phosphoserine / homoserine phosphotransferase: thrH.
* O-Phospho-L-serine <=> 3-Phosphonooxypyruvate. O-Phospho-L-serine + 2-Oxoglutarate <=> 3-Phosphonooxypyruvate + L-Glutamate (R04173, EC 2.6.1.52). Catalysed by phosphoserine aminotransferase: AZF00_06525.
* L-Homocysteine <=> L-Methionine. 5-Methyltetrahydrofolate + L-Homocysteine <=> Tetrahydrofolate + L-Methionine (R00946, EC 2.1.1.13). Catalysed by 5-methyltetrahydrofolate--homocysteine methyltransferase: AZF00_09300.
* 2-(2'-Methylthio)ethylmalic acid <=> 3-(2'-Methylthio)ethylmalic acid (R08620, EC 4.2.1.170). Catalysed by 3-isopropylmalate/(R)-2-methylmalate dehydratase large subunit: AZF00_10565.
* 2-Oxo-5-methylthiopentanoic acid <=> Homomethionine. 2-Oxo-5-methylthiopentanoic acid + L-Amino acid <=> Homomethionine + 2-Oxo acid (R08622, EC 2.6.1.-). Catalysed by branched-chain amino acid aminotransferase: AZF00_17610.
* 2-Phospho-D-glycerate <=> Phosphoenolpyruvate. 2-Phospho-D-glycerate <=> Phosphoenolpyruvate + H2O (R00658, EC 4.2.1.11). Catalysed by enolase 1/2/3: eno (AZF00_07430).
* 2-Phospho-D-glycerate <=> 3-Phospho-D-glycerate (R01518, EC 5.4.2.12). Catalysed by 2,3-bisphosphoglycerate-independent phosphoglycerate mutase: AZF00_01550.
* Ammonia <=> L-Glutamine. L-Glutamine + H2O <=> L-Glutamate + Ammonia (R00256, EC 3.5.1.2, 6.3.5.5). Catalysed by glutaminase: AZF00_11355; carbamoyl-phosphate synthase large subunit: carB; carbamoyl-phosphate synthase small subunit: AZF00_03415.
* L-Proline <=> (S)-1-Pyrroline-5-carboxylate. L-Proline + NAD+ <=> (S)-1-Pyrroline-5-carboxylate + NADH + H+ (R01248, EC 1.5.1.2). Catalysed by pyrroline-5-carboxylate reductase: AZF00_17395.
* L-Proline <=> (S)-1-Pyrroline-5-carboxylate. L-Proline + NADP+ <=> (S)-1-Pyrroline-5-carboxylate + NADPH + H+ (R01251, EC 1.5.1.2). Catalysed by pyrroline-5-carboxylate reductase: AZF00_17395.
* ATP + Glycerol <=> ADP + sn-Glycerol 3-phosphate (R00847, EC 2.7.1.30). Catalysed by glycerol kinase: AZF00_07070.
* Links 1-Acylglycerol and Glycerol. 1-Acylglycerol + H2O <=> Glycerol + Fatty acid (R01351, EC 3.1.1.23). Catalysed by acylglycerol lipase: AZF00_01695.
* Links D-Glyceraldehyde and D-Glycerate. D-Glyceraldehyde + NAD+ + H2O <=> D-Glycerate + NADH + H+ (R01752, EC 1.2.1.3). Catalysed by aldehyde dehydrogenase (NAD+): AZF00_13940, AZF00_17805.
* Links Triacylglycerol and 1,2-Diacyl-sn-glycerol. Triacylglycerol + H2O <=> 1,2-Diacyl-sn-glycerol + Fatty acid (R02250, EC 3.1.1.3). Catalysed by triacylglycerol lipase: AZF00_01270, AZF00_04695; TAG lipase / steryl ester hydrolase / phospholipase A2 / LPA acyltransferase: AZF00_04060, AZF00_06960.
* CDP-diacylglycerol <=> Phosphatidylserine. CDP-diacylglycerol + L-Serine <=> CMP + Phosphatidylserine (R01800, EC 2.7.8.8). Catalysed by CDP-diacylglycerol---serine O-phosphatidyltransferase: AZF00_13885, AZF00_16345.
* Phosphatidylserine <=> Phosphatidylethanolamine. Phosphatidylserine <=> Phosphatidylethanolamine + CO2 (R02055, EC 4.1.1.65). Catalysed by phosphatidylserine decarboxylase: AZF00_03575.
* Phosphatidate <=> CDP-diacylglycerol. CTP + Phosphatidate <=> Diphosphate + CDP-diacylglycerol (R01799, EC 2.7.7.41). Catalysed by phosphatidate cytidylyltransferase: AZF00_12470.
* Phosphatidate <=> 1-Acyl-sn-glycerol 3-phosphate. Phosphatidate + CoA <=> 1-Acyl-sn-glycerol 3-phosphate + Acyl-CoA (R02241, EC 2.3.1.51). Catalysed by 1-acyl-sn-glycerol-3-phosphate acyltransferase: AZF00_18730; TAG lipase / steryl ester hydrolase / phospholipase A2 / LPA acyltransferase: AZF00_04060, AZF00_06960.
* 1,2-Diacyl-sn-glycerol <=> Phosphatidate. ATP + 1,2-Diacyl-sn-glycerol <=> ADP + Phosphatidate (R02240, EC 2.7.1.107). Catalysed by diacylglycerol kinase (ATP): AZF00_02355, AZF00_08825, AZF00_13310.
* Links Triacylglycerol and 1,2-Diacyl-sn-glycerol. Triacylglycerol + CoA <=> 1,2-Diacyl-sn-glycerol + Acyl-CoA (R02251, EC 2.3.1.20). Catalysed by wax synthase / diacylglycerol O-acyltransferase: AZF00_01690, AZF00_04065, AZF00_11060, AZF00_12960, AZF00_13230, AZF00_15930, AZF00_15945.
* Phosphatidylcholine <=> (9Z,12Z,15Z)-Octadecatrienoic acid. Phosphatidylcholine + H2O <=> 1-Acyl-sn-glycero-3-phosphocholine + (9Z,12Z,15Z)-Octadecatrienoic acid (R07859, EC 3.1.1.4). Catalysed by phospholipase A1/A2: AZF00_14355; TAG lipase / steryl ester hydrolase / phospholipase A2 / LPA acyltransferase: AZF00_04060, AZF00_06960.
* Phosphatidylcholine <=> (9Z,12Z,15Z)-Octadecatrienoic acid. Phosphatidylcholine + H2O <=> 2-Acyl-sn-glycero-3-phosphocholine + (9Z,12Z,15Z)-Octadecatrienoic acid (R07860, EC 3.1.1.32). Catalysed by phospholipase A1/A2: AZF00_14355.
* ADP <=> ATP. ATP + NDP <=> ADP + Nucleoside triphosphate (R00331, EC 2.7.4.6). Catalysed by nucleoside-diphosphate kinase: AZF00_12360.
* L-Glutamate 5-semialdehyde <=> L-Glutamyl 5-phosphate. L-Glutamate 5-semialdehyde + Orthophosphate + NADP+ <=> L-Glutamyl 5-phosphate + NADPH + H+ (R03313, EC 1.2.1.41). Catalysed by glutamate-5-semialdehyde dehydrogenase: AZF00_15065.
* N-Acetyl-L-glutamate 5-semialdehyde <=> N-Acetyl-L-glutamate 5-phosphate. N-Acetyl-L-glutamate 5-semialdehyde + Orthophosphate + NADP+ <=> N-Acetyl-L-glutamate 5-phosphate + NADPH + H+ (R03443, EC 1.2.1.38). Catalysed by N-acetyl-gamma-glutamyl-phosphate reductase: AZF00_01985.
* S-Adenosylmethioninamine + Putrescine <=> Spermidine. S-Adenosylmethioninamine + Putrescine <=> 5'-Methylthioadenosine + Spermidine (R01920, EC 2.5.1.16). Catalysed by spermidine synthase: AZF00_11910.
* sn-Glycerol 3-phosphate <=> Glycerone phosphate. sn-Glycerol 3-phosphate + NAD+ <=> Glycerone phosphate + NADH + H+ (R00842, EC 1.1.1.94). Catalysed by glycerol-3-phosphate dehydrogenase (NAD(P)+): AZF00_09785.
* sn-Glycerol 3-phosphate <=> Glycerone phosphate. sn-Glycerol 3-phosphate + NADP+ <=> Glycerone phosphate + NADPH + H+ (R00844, EC 1.1.1.94). Catalysed by glycerol-3-phosphate dehydrogenase (NAD(P)+): AZF00_09785.
* sn-Glycerol 3-phosphate <=> Glycerone phosphate. sn-Glycerol 3-phosphate + FAD <=> Glycerone phosphate + FADH2 (R00848, EC 1.1.5.3). Catalysed by glycerol-3-phosphate dehydrogenase: AZF00_14155.
* sn-Glycerol 3-phosphate <=> 1-Acyl-sn-glycerol 3-phosphate. sn-Glycerol 3-phosphate + Acyl-CoA <=> 1-Acyl-sn-glycerol 3-phosphate + CoA (R00851, EC 2.3.1.15). Catalysed by glycerol-3-phosphate O-acyltransferase: AZF00_01680, AZF00_04050, AZF00_05385.
* D-Ribulose 5-phosphate <=> D-Xylulose 5-phosphate (R01529, EC 5.1.3.1). Catalysed by ribulose-phosphate 3-epimerase: AZF00_13670.
* 2-Polyprenyl-6-methoxyphenol <=> 2-Polyprenyl-6-methoxy-1,4-benzoquinone. 2-Polyprenyl-6-methoxyphenol + Oxygen <=> 2-Polyprenyl-6-methoxy-1,4-benzoquinone + H2O (R08773, EC 1.14.13.-). Catalysed by 2-octaprenyl-6-methoxyphenol hydroxylase: AZF00_16590.
* 2-Polyprenyl-6-methoxy-1,4-benzoquinone <=> 2-Polyprenyl-3-methyl-6-methoxy-1,4-benzoquinone. 2-Polyprenyl-6-methoxy-1,4-benzoquinone + S-Adenosyl-L-methionine <=> 2-Polyprenyl-3-methyl-6-methoxy-1,4-benzoquinone + S-Adenosyl-L-homocysteine (R08774). Catalysed by demethylmenaquinone methyltransferase / 2-methoxy-6-polyprenyl-1,4-benzoquinol methylase: ubiE.
* 2-Polyprenyl-3-methyl-6-methoxy-1,4-benzoquinone <=> 2-Polyprenyl-3-methyl-5-hydroxy-6-methoxy-1,4-benzoquinone. 2-Polyprenyl-3-methyl-6-methoxy-1,4-benzoquinone + Reduced acceptor + Oxygen <=> 2-Polyprenyl-3-methyl-5-hydroxy-6-methoxy-1,4-benzoquinone + Acceptor + H2O (R08775, EC 1.14.13.-). Catalysed by 3-demethoxyubiquinol 3-hydroxylase: AZF00_04925.
* D-Fructose 1,6-bisphosphate <=> Glycerone phosphate + D-Glyceraldehyde 3-phosphate (R01068, EC 4.1.2.13). Catalysed by fructose-bisphosphate aldolase, class II: AZF00_01350.
* D-Glyceraldehyde 3-phosphate <=> Glycerone phosphate (R01015, EC 5.3.1.1). Catalysed by triosephosphate isomerase (TIM): AZF00_03455.
* D-Glyceraldehyde 3-phosphate <=> 3-Phospho-D-glyceroyl phosphate. D-Glyceraldehyde 3-phosphate + Orthophosphate + NAD+ <=> 3-Phospho-D-glyceroyl phosphate + NADH + H+ (R01061, EC 1.2.1.12). Catalysed by glyceraldehyde 3-phosphate dehydrogenase (phosphorylating): AZF00_07865, gapA (AZF00_13025).
* D-Glyceraldehyde 3-phosphate + D-Fructose 6-phosphate <=> D-Erythrose 4-phosphate + D-Xylulose 5-phosphate. D-Fructose 6-phosphate + D-Glyceraldehyde 3-phosphate <=> D-Erythrose 4-phosphate + D-Xylulose 5-phosphate (R01067, EC 2.2.1.1). Catalysed by transketolase: AZF00_01335.
* D-Glyceraldehyde 3-phosphate + Sedoheptulose 7-phosphate <=> D-Xylulose 5-phosphate + D-Ribose 5-phosphate. Sedoheptulose 7-phosphate + D-Glyceraldehyde 3-phosphate <=> D-Ribose 5-phosphate + D-Xylulose 5-phosphate (R01641, EC 2.2.1.1). Catalysed by transketolase: AZF00_01335.
* D-Ribose 5-phosphate <=> 5-Phospho-alpha-D-ribose 1-diphosphate. ATP + D-Ribose 5-phosphate <=> AMP + 5-Phospho-alpha-D-ribose 1-diphosphate (R01049, EC 2.7.6.1). Catalysed by ribose-phosphate pyrophosphokinase: AZF00_14905.
* D-Ribose 5-phosphate <=> D-Ribulose 5-phosphate (R01056, EC 5.3.1.6). Catalysed by ribose 5-phosphate isomerase A: AZF00_16630.
* D-Glyceraldehyde 3-phosphate + Sedoheptulose 7-phosphate <=> D-Erythrose 4-phosphate + D-Fructose 6-phosphate. Sedoheptulose 7-phosphate + D-Glyceraldehyde 3-phosphate <=> D-Erythrose 4-phosphate + D-Fructose 6-phosphate (R08575, EC 2.2.1.2). Catalysed by transaldolase: AZF00_07655.
* D-Fructose 6-phosphate <=> D-Fructose 1,6-bisphosphate. D-Fructose 1,6-bisphosphate + H2O <=> D-Fructose 6-phosphate + Orthophosphate (R00762, EC 3.1.3.11). Catalysed by fructose-1,6-bisphosphatase I: AZF00_01280.
* 2-Oxoadipate <=> Glutaryl-CoA. 2-Oxoadipate + CoA + NAD+ <=> Glutaryl-CoA + CO2 + NADH + H+ (R01933, EC 1.2.1.-). Catalysed by dihydrolipoyl dehydrogenase: AZF00_09815; 2-oxoglutarate dehydrogenase E2 component (dihydrolipoamide succinyltransferase): AZF00_09820.
* Indole <=> L-Tryptophan. L-Serine + Indole <=> L-Tryptophan + H2O (R00674, EC 4.2.1.20). Catalysed by tryptophan synthase alpha chain: AZF00_10520; tryptophan synthase beta chain: AZF00_10525.
* S-Adenosyl-L-methionine <=> S-Adenosylmethioninamine. S-Adenosyl-L-methionine + H+ <=> S-Adenosylmethioninamine + CO2 (R00178, EC 4.1.1.50). Catalysed by S-adenosylmethionine decarboxylase: AZF00_11905.
* Urea <=> Urea-1-carboxylate. ATP + Urea + HCO3- <=> ADP + Orthophosphate + Urea-1-carboxylate (R00774, EC 6.3.4.6). Catalysed by urea/guanidine carboxylase: AZF00_13615.
* Urea-1-carboxylate <=> CO2. Urea-1-carboxylate + H2O <=> 2 CO2 + 2 Ammonia (R00005, EC 3.5.1.54). Catalysed by allophanate hydrolase: AZF00_13610.
* L-Arginine <=> Agmatine. L-Arginine <=> Agmatine + CO2 (R00566, EC 4.1.1.19). Catalysed by arginine decarboxylase: AZF00_11915.
* Isocitrate <=> Oxalosuccinate. Isocitrate + NADP+ <=> Oxalosuccinate + NADPH + H+ (R01899, EC 1.1.1.42). Catalysed by isocitrate dehydrogenase: AZF00_08310.
* Oxalosuccinate <=> 2-Oxoglutarate. Oxalosuccinate <=> 2-Oxoglutarate + CO2 (R00268, EC 1.1.1.42). Catalysed by isocitrate dehydrogenase: AZF00_08310.
* (S)-Malate <=> Fumarate. (S)-Malate <=> Fumarate + H2O (R01082, EC 4.2.1.2). Catalysed by fumarate hydratase, class I: AZF00_14295; fumarate hydratase, class II: aspA (AZF00_10850).
* D-Glucose 1-phosphate <=> alpha-D-Glucose 6-phosphate (R00959, EC 5.4.2.2). Catalysed by phosphomannomutase / phosphoglucomutase: AZF00_17705.
* alpha-D-Glucose 6-phosphate <=> beta-D-Glucose 6-phosphate (R02739, EC 5.1.3.15, 5.3.1.9). Catalysed by glucose-6-phosphate 1-epimerase: AZF00_14320; glucose-6-phosphate isomerase: AZF00_02320, AZF00_13055.
* beta-D-Glucose 6-phosphate <=> D-Glucono-1,5-lactone 6-phosphate. beta-D-Glucose 6-phosphate + NADP+ <=> D-Glucono-1,5-lactone 6-phosphate + NADPH + H+ (R02736, EC 1.1.1.363, 1.1.1.49). Catalysed by glucose-6-phosphate 1-dehydrogenase: AZF00_05855, AZF00_13045.
* D-Glucono-1,5-lactone 6-phosphate <=> 6-Phospho-D-gluconate. D-Glucono-1,5-lactone 6-phosphate + H2O <=> 6-Phospho-D-gluconate (R02035, EC 3.1.1.31). Catalysed by 6-phosphogluconolactonase: AZF00_05850, AZF00_13040.
* beta-D-Glucose 6-phosphate <=> D-Glucono-1,5-lactone 6-phosphate. beta-D-Glucose 6-phosphate + NAD+ <=> D-Glucono-1,5-lactone 6-phosphate + NADH + H+ (R10907, EC 1.1.1.363). Catalysed by glucose-6-phosphate 1-dehydrogenase: AZF00_05855, AZF00_13045.
* alpha-D-Glucose 6-phosphate <=> beta-D-Fructose 6-phosphate (R02740, EC 5.3.1.9). Catalysed by glucose-6-phosphate isomerase: AZF00_02320, AZF00_13055.
* alpha-D-Glucose 6-phosphate <=> D-Fructose 6-phosphate (R13199, EC 5.3.1.9). Catalysed by glucose-6-phosphate isomerase: AZF00_02320, AZF00_13055.
* D-Glucose 1-phosphate <=> D-Glucose 6-phosphate (R08639, EC 5.4.2.2). Catalysed by phosphomannomutase / phosphoglucomutase: AZF00_17705.
* D-Glucose <=> D-Glucono-1,5-lactone. D-Glucose + Ubiquinone <=> D-Glucono-1,5-lactone + Ubiquinol (R06620, EC 1.1.5.2). Catalysed by quinoprotein glucose dehydrogenase: AZF00_04160.
* D-Glucose 6-phosphate <=> D-Fructose 6-phosphate (R00771, EC 5.3.1.9). Catalysed by glucose-6-phosphate isomerase: AZF00_02320, AZF00_13055.
* 1D-myo-Inositol 3-phosphate <=> myo-Inositol. 1D-myo-Inositol 3-phosphate + H2O <=> myo-Inositol + Orthophosphate (R01187, EC 3.1.3.25). Catalysed by myo-inositol-1(or 4)-monophosphatase: AZF00_07415.
* L-Homoserine <=> O-Succinyl-L-homoserine. Succinyl-CoA + L-Homoserine <=> CoA + O-Succinyl-L-homoserine (R01777, EC 2.3.1.46). Catalysed by homoserine O-acetyltransferase/O-succinyltransferase: metX (AZF00_17410).
* Succinate <=> Succinyl-CoA. ATP + Succinate + CoA <=> ADP + Orthophosphate + Succinyl-CoA (R00405, EC 6.2.1.5). Catalysed by succinyl-CoA synthetase alpha subunit: AZF00_09805; succinyl-CoA synthetase beta subunit: sucC (AZF00_09810).
* Succinate <=> Fumarate. Quinone + Succinate <=> Hydroquinone + Fumarate (R02164, EC 1.3.5.1). Catalysed by succinate dehydrogenase flavoprotein subunit: sdhA (AZF00_09835); succinate dehydrogenase iron-sulfur subunit: sdhB (AZF00_09830); succinate dehydrogenase cytochrome b subunit: AZF00_09845.
* L-Threonine <=> 2-Oxobutanoate. L-Threonine <=> 2-Oxobutanoate + Ammonia (R00996, EC 4.3.1.19). Catalysed by threonine dehydratase: AZF00_16625.
* beta-Citronellol <=> (R)-(+)-Citronellal. beta-Citronellol + NAD+ <=> (R)-(+)-Citronellal + NADH + H+ (R10125, EC 1.1.1.-). Catalysed by citronellol/citronellal dehydrogenase: AZF00_04015.
* Fe-coproporphyrin III <=> Coproporphyrin III. Fe-coproporphyrin III + 2 H+ <=> Coproporphyrin III + Fe2+ (R11329, EC 4.99.1.9). Catalysed by protoporphyrin/coproporphyrin ferrochelatase: hemH.
* Aminofructose 6-phosphate <=> Iminoerythrose 4-phosphate. Aminofructose 6-phosphate + D-Ribose 5-phosphate <=> Iminoerythrose 4-phosphate + Sedoheptulose 7-phosphate (R06590, EC 2.2.1.1). Catalysed by transketolase: AZF00_01335.
* AMP <=> ADP. ATP + AMP <=> 2 ADP (R00127, EC 2.7.4.3). Catalysed by adenylate kinase: AZF00_07240.
* IMP <=> 1-(5'-Phosphoribosyl)-5-formamido-4-imidazolecarboxamide. IMP + H2O <=> 1-(5'-Phosphoribosyl)-5-formamido-4-imidazolecarboxamide (R01127, EC 3.5.4.10). Catalysed by phosphoribosylaminoimidazolecarboxamide formyltransferase / IMP cyclohydrolase: purH (AZF00_04940).
* IMP <=> Xanthosine 5'-phosphate. IMP + NAD+ + H2O <=> Xanthosine 5'-phosphate + NADH + H+ (R01130, EC 1.1.1.205). Catalysed by IMP dehydrogenase: AZF00_10240.
* Xanthosine 5'-phosphate <=> Xanthine. Xanthosine 5'-phosphate + Diphosphate <=> Xanthine + 5-Phospho-alpha-D-ribose 1-diphosphate (R02142, EC 2.4.2.22). Catalysed by xanthine phosphoribosyltransferase: AZF00_11225.
* Xanthosine 5'-phosphate <=> Xanthosine. Xanthosine 5'-phosphate + H2O <=> Xanthosine + Orthophosphate (R02719, EC 3.1.3.5). Catalysed by 5'-nucleotidase: AZF00_02725, AZF00_08115, AZF00_09040, AZF00_09115.
* Xanthosine <=> Xanthine. Xanthosine + Orthophosphate <=> Xanthine + alpha-D-Ribose 1-phosphate (R02297, EC 2.4.2.1). Catalysed by purine/pyrimidine-nucleoside phosphorylase: AZF00_06360.
* Sulfate <=> Adenylyl sulfate. ATP + Sulfate <=> Diphosphate + Adenylyl sulfate (R00529, EC 2.7.7.4). Catalysed by sulfate adenylyltransferase: AZF00_11510.
* N-Acetylornithine <=> L-Ornithine. N-Acetylornithine + H2O <=> Acetate + L-Ornithine (R00669, EC 3.5.1.16). Catalysed by acetylornithine deacetylase: AZF00_17635.
* Ethanol <=> Acetaldehyde. Ethanol + NAD+ <=> Acetaldehyde + NADH + H+ (R00754, EC 1.1.1.1). Catalysed by S-(hydroxymethyl)glutathione dehydrogenase / alcohol dehydrogenase: AZF00_15830.
* 5-Phosphoribosylamine <=> 5-Phospho-alpha-D-ribose 1-diphosphate. 5-Phosphoribosylamine + Diphosphate + L-Glutamate <=> L-Glutamine + 5-Phospho-alpha-D-ribose 1-diphosphate + H2O (R01072, EC 2.4.2.14). Catalysed by amidophosphoribosyltransferase: AZF00_10495.
* L-Leucine <=> 4-Methyl-2-oxopentanoate. L-Leucine + H2O + NAD+ <=> 4-Methyl-2-oxopentanoate + Ammonia + NADH + H+ (R01088, EC 1.4.1.9). Catalysed by leucine dehydrogenase: AZF00_05810.
* L-Leucine <=> 4-Methyl-2-oxopentanoate. L-Leucine + 2-Oxoglutarate <=> 4-Methyl-2-oxopentanoate + L-Glutamate (R01090, EC 2.6.1.42). Catalysed by branched-chain amino acid aminotransferase: AZF00_17610.
* Butanoyl-CoA <=> Crotonoyl-CoA. Butanoyl-CoA + NAD+ <=> Crotonoyl-CoA + NADH + H+ (R01171, EC 1.3.1.44). Catalysed by enoyl-[acyl-carrier protein] reductase / trans-2-enoyl-CoA reductase (NAD+): AZF00_05210.
* Butanoyl-CoA <=> Crotonoyl-CoA. Butanoyl-CoA + FAD <=> FADH2 + Crotonoyl-CoA (R01175, EC 1.3.8.7). Catalysed by acyl-CoA dehydrogenase: AZF00_03780, AZF00_04025, AZF00_11270, AZF00_12230, AZF00_16915.
* Apo-[acyl-carrier protein] <=> Acyl-carrier protein. CoA + Apo-[acyl-carrier protein] <=> Adenosine 3',5'-bisphosphate + Acyl-carrier protein (R01625, EC 2.7.8.7). Catalysed by enterobactin synthetase component D / holo-[acyl-carrier protein] synthase: AZF00_16160.
* (S)-3-Hydroxybutanoyl-CoA <=> Acetoacetyl-CoA. (S)-3-Hydroxybutanoyl-CoA + NAD+ <=> Acetoacetyl-CoA + NADH + H+ (R01975, EC 1.1.1.35). Catalysed by 3-hydroxyacyl-CoA dehydrogenase / enoyl-CoA hydratase / 3-hydroxybutyryl-CoA epimerase: AZF00_01720, AZF00_02640, AZF00_04035, AZF00_11125, AZF00_11300; 3-hydroxyacyl-CoA dehydrogenase / enoyl-CoA hydratase / 3-hydroxybutyryl-CoA epimerase / enoyl-CoA isomerase: fadB (AZF00_09470).
* N-Acetylornithine <=> N-Acetyl-L-glutamate 5-semialdehyde. N-Acetylornithine + 2-Oxoglutarate <=> N-Acetyl-L-glutamate 5-semialdehyde + L-Glutamate (R02283, EC 2.6.1.11). Catalysed by acetylornithine/N-succinyldiaminopimelate aminotransferase: AZF00_15495.
* Long-chain acyl-CoA <=> Long-chain alcohol. Long-chain acyl-CoA + 2 NADPH + 2 H+ <=> Long-chain alcohol + 2 NADP+ + CoA (R10104, EC 1.2.1.84). Catalysed by alcohol-forming fatty acyl-CoA reductase: AZF00_10405; alcohol-forming fatty acyl-CoA reductase: AZF00_13235; alcohol-forming fatty acyl-CoA reductase: AZF00_18255.
* Long-chain alcohol <=> Wax ester. Long-chain acyl-CoA + Long-chain alcohol <=> CoA + Wax ester (R13459, EC 2.3.1.75). Catalysed by wax synthase / diacylglycerol O-acyltransferase: AZF00_01690, AZF00_04065, AZF00_11060, AZF00_12960, AZF00_13230, AZF00_15930, AZF00_15945.
* (S)-3-Hydroxybutanoyl-CoA <=> Crotonoyl-CoA. (S)-3-Hydroxybutanoyl-CoA <=> Crotonoyl-CoA + H2O (R03026, EC 4.2.1.17). Catalysed by 3-hydroxyacyl-CoA dehydrogenase / enoyl-CoA hydratase / 3-hydroxybutyryl-CoA epimerase: AZF00_01720, AZF00_02640, AZF00_04035, AZF00_11125, AZF00_11300; 3-hydroxyacyl-CoA dehydrogenase / enoyl-CoA hydratase / 3-hydroxybutyryl-CoA epimerase / enoyl-CoA isomerase: fadB.
* (S)-2-Methylbutanoyl-CoA <=> 2-Methylbut-2-enoyl-CoA. (S)-2-Methylbutanoyl-CoA + Acceptor <=> 2-Methylbut-2-enoyl-CoA + Reduced acceptor (R03172, EC 1.3.8.7). Catalysed by acyl-CoA dehydrogenase: AZF00_03780, AZF00_04025, AZF00_11270, AZF00_12230, AZF00_16915.
* 5-Phosphoribosylamine <=> 5'-Phosphoribosylglycinamide. ATP + 5-Phosphoribosylamine + Glycine <=> ADP + Orthophosphate + 5'-Phosphoribosylglycinamide (R04144, EC 6.3.4.13). Catalysed by phosphoribosylamine---glycine ligase: AZF00_04935.
* 5'-Phosphoribosylglycinamide <=> 5'-Phosphoribosyl-N-formylglycinamide. 10-Formyltetrahydrofolate + 5'-Phosphoribosylglycinamide <=> Tetrahydrofolate + 5'-Phosphoribosyl-N-formylglycinamide (R04325, EC 2.1.2.2). Catalysed by phosphoribosylglycinamide formyltransferase 1: AZF00_05130.
* 5'-Phosphoribosyl-N-formylglycinamide <=> 2-(Formamido)-N1-(5'-phosphoribosyl)acetamidine. ATP + 5'-Phosphoribosyl-N-formylglycinamide + L-Glutamine + H2O <=> ADP + Orthophosphate + 2-(Formamido)-N1-(5'-phosphoribosyl)acetamidine + L-Glutamate (R04463, EC 6.3.5.3). Catalysed by phosphoribosylformylglycinamidine synthase: AZF00_07400.
* 2-(Formamido)-N1-(5'-phosphoribosyl)acetamidine <=> Aminoimidazole ribotide. ATP + 2-(Formamido)-N1-(5'-phosphoribosyl)acetamidine <=> ADP + Orthophosphate + Aminoimidazole ribotide (R04208, EC 6.3.3.1). Catalysed by phosphoribosylformylglycinamidine cyclo-ligase: AZF00_05135.
* Aminoimidazole ribotide <=> 5-Carboxyamino-1-(5-phospho-D-ribosyl)imidazole. ATP + Aminoimidazole ribotide + HCO3- <=> ADP + Orthophosphate + 5-Carboxyamino-1-(5-phospho-D-ribosyl)imidazole (R07404, EC 6.3.4.18). Catalysed by 5-(carboxyamino)imidazole ribonucleotide synthase: AZF00_16320.
* 5-Carboxyamino-1-(5-phospho-D-ribosyl)imidazole <=> 1-(5-Phospho-D-ribosyl)-5-amino-4-imidazolecarboxylate (R07405, EC 5.4.99.18). Catalysed by 5-(carboxyamino)imidazole ribonucleotide mutase: AZF00_16315.
* 1-(5-Phospho-D-ribosyl)-5-amino-4-imidazolecarboxylate <=> 1-(5'-Phosphoribosyl)-5-amino-4-(N-succinocarboxamide)-imidazole. ATP + 1-(5-Phospho-D-ribosyl)-5-amino-4-imidazolecarboxylate + L-Aspartate <=> ADP + Orthophosphate + 1-(5'-Phosphoribosyl)-5-amino-4-(N-succinocarboxamide)-imidazole (R04591, EC 6.3.2.6). Catalysed by phosphoribosylaminoimidazole-succinocarboxamide synthase: AZF00_11995.
* 1-(5'-Phosphoribosyl)-5-amino-4-(N-succinocarboxamide)-imidazole <=> 1-(5'-Phosphoribosyl)-5-amino-4-imidazolecarboxamide. 1-(5'-Phosphoribosyl)-5-amino-4-(N-succinocarboxamide)-imidazole <=> Fumarate + 1-(5'-Phosphoribosyl)-5-amino-4-imidazolecarboxamide (R04559, EC 4.3.2.2). Catalysed by adenylosuccinate lyase: AZF00_08285.
* 1-(5'-Phosphoribosyl)-5-amino-4-imidazolecarboxamide <=> 1-(5'-Phosphoribosyl)-5-formamido-4-imidazolecarboxamide. 10-Formyltetrahydrofolate + 1-(5'-Phosphoribosyl)-5-amino-4-imidazolecarboxamide <=> Tetrahydrofolate + 1-(5'-Phosphoribosyl)-5-formamido-4-imidazolecarboxamide (R04560, EC 2.1.2.3). Catalysed by phosphoribosylaminoimidazolecarboxamide formyltransferase / IMP cyclohydrolase: purH.
* 5'-Phosphoribosylglycinamide <=> 5'-Phosphoribosyl-N-formylglycinamide. Formate + ATP + 5'-Phosphoribosylglycinamide <=> ADP + Orthophosphate + 5'-Phosphoribosyl-N-formylglycinamide (R06974, EC 6.3.1.21). Catalysed by phosphoribosylglycinamide formyltransferase 2: purT (AZF00_16835).
* (2S,3S)-3-Hydroxy-2-methylbutanoyl-CoA <=> 2-Methylacetoacetyl-CoA. (2S,3S)-3-Hydroxy-2-methylbutanoyl-CoA + NAD+ <=> 2-Methylacetoacetyl-CoA + NADH + H+ (R04203, EC 1.1.1.35). Catalysed by 3-hydroxyacyl-CoA dehydrogenase / enoyl-CoA hydratase / 3-hydroxybutyryl-CoA epimerase: AZF00_01720, AZF00_02640, AZF00_04035, AZF00_11125, AZF00_11300; 3-hydroxyacyl-CoA dehydrogenase / enoyl-CoA hydratase / 3-hydroxybutyryl-CoA epimerase / enoyl-CoA isomerase: fadB.
* (2S,3S)-3-Hydroxy-2-methylbutanoyl-CoA <=> 2-Methylbut-2-enoyl-CoA. (2S,3S)-3-Hydroxy-2-methylbutanoyl-CoA <=> 2-Methylbut-2-enoyl-CoA + H2O (R04204, EC 4.2.1.17). Catalysed by 3-hydroxyacyl-CoA dehydrogenase / enoyl-CoA hydratase / 3-hydroxybutyryl-CoA epimerase: AZF00_01720, AZF00_02640, AZF00_04035, AZF00_11125, AZF00_11300; 3-hydroxyacyl-CoA dehydrogenase / enoyl-CoA hydratase / 3-hydroxybutyryl-CoA epimerase / enoyl-CoA isomerase: fadB.
* 2-Octaprenyl-6-methoxy-1,4-benzoquinone <=> 2-Octaprenyl-3-methyl-6-methoxy-1,4-benzoquinone. 2-Octaprenyl-6-methoxy-1,4-benzoquinone + S-Adenosyl-L-methionine <=> 2-Octaprenyl-3-methyl-6-methoxy-1,4-benzoquinone + S-Adenosyl-L-homocysteine (R04990). Catalysed by demethylmenaquinone methyltransferase / 2-methoxy-6-polyprenyl-1,4-benzoquinol methylase: ubiE.
* 2-Octaprenyl-3-methyl-5-hydroxy-6-methoxy-1,4-benzoquinone <=> Ubiquinone-8. 2-Octaprenyl-3-methyl-5-hydroxy-6-methoxy-1,4-benzoquinone + S-Adenosyl-L-methionine <=> Ubiquinone-8 + S-Adenosyl-L-homocysteine (R05614, EC 2.1.1.64). Catalysed by 2-polyprenyl-6-hydroxyphenyl methylase / 3-demethylubiquinone-9 3-methyltransferase: AZF00_06510.
* Lathosterol <=> 7-Dehydrocholesterol. Lathosterol + 2 Ferrocytochrome b5 + Oxygen + 2 H+ <=> 7-Dehydrocholesterol + 2 Ferricytochrome b5 + 2 H2O (R07215, EC 1.14.19.20). Catalysed by Delta7-sterol 5-desaturase: AZF00_16120.
* UDP-glucose <=> D-Glucose 1-phosphate. UTP + D-Glucose 1-phosphate <=> Diphosphate + UDP-glucose (R00289, EC 2.7.7.9). Catalysed by UTP--glucose-1-phosphate uridylyltransferase: AZF00_02310.
* D-Fructose <=> D-Fructose 6-phosphate. ATP + D-Fructose <=> ADP + D-Fructose 6-phosphate (R00760, EC 2.7.1.4). Catalysed by fructokinase: AZF00_13060, AZF00_14455.
* Links UDP-glucose and UDP-6-sulfoquinovose. UDP-glucose + Sulfite <=> UDP-6-sulfoquinovose + H2O (R05775, EC 3.13.1.1). Catalysed by UDP-sulfoquinovose synthase: AZF00_10775.
* Episterol + 2 Ferrocytochrome b5 + Oxygen + 2 H+ <=> 5,7,24(28)-Ergostatrienol + 2 Ferricytochrome b5 + 2 H2O (R07505). Catalysed by Delta7-sterol 5-desaturase: AZF00_16120.
* Enzyme N6-(dihydrolipoyl)lysine + NAD+ <=> Enzyme N6-(lipoyl)lysine + NADH + H+ (R07618, EC 1.8.1.4). Catalysed by dihydrolipoyl dehydrogenase: AZF00_09815.

Other genes on the map
* AZF00_13315: thiosulfate sulfurtransferase [K02439; EC 2.8.1.1]
* AZF00_09535: phosphate acyltransferase [K03621; EC 2.3.1.274]

Modules complete in this genome
* Valine/isoleucine biosynthesis, pyruvate => valine / 2-oxobutanoate => isoleucine (M00019)
* Cysteine biosynthesis, serine => cysteine (M00021)
* Shikimate pathway, phosphoenolpyruvate + erythrose-4P => chorismate (M00022)
* Tryptophan biosynthesis, chorismate => tryptophan (M00023)
* Riboflavin biosynthesis, plants and bacteria, GTP => riboflavin/FMN/FAD (M00125)
* Histidine biosynthesis, PRPP => histidine (M00026)
* Glyoxylate cycle (M00012)
* Ubiquinone biosynthesis, prokaryotes, chorismate (+ polyprenyl-PP) => ubiquinol (M00117)
* Pantothenate biosynthesis, valine/L-aspartate => pantothenate (M00119)
* Threonine biosynthesis, aspartate => homoserine => threonine (M00018)
* Heme biosynthesis, plants and bacteria, glutamate => heme (M00121)
* Leucine biosynthesis, 2-oxoisovalerate => 2-oxoisocaproate (M00432)
* Siroheme biosynthesis, glutamyl-tRNA => siroheme (M00846)
* dTDP-L-Rha biosynthesis, Glc-1P => dTDP-L-Rha (M00793)

Related pathways
* Glycolysis / Gluconeogenesis; Citrate cycle (TCA cycle); Pentose phosphate pathway; Ascorbate and aldarate metabolism; Steroid biosynthesis; Ubiquinone and other terpenoid-quinone biosynthesis; Arginine biosynthesis; Purine metabolism; Alanine, aspartate and glutamate metabolism; Glycine, serine and threonine metabolism; Monobactam biosynthesis; Cysteine and methionine metabolism; Valine, leucine and isoleucine degradation; Valine, leucine and isoleucine biosynthesis; Lysine biosynthesis; Carbapenem biosynthesis; Histidine metabolism; Tryptophan metabolism; Phenylalanine, tyrosine and tryptophan biosynthesis; Cyanoamino acid metabolism; Starch and sucrose metabolism; Streptomycin biosynthesis; Polyketide sugar unit biosynthesis; Acarbose and validamycin biosynthesis; Glycerophospholipid metabolism; alpha-Linolenic acid metabolism; Glyoxylate and dicarboxylate metabolism; Butanoate metabolism; Riboflavin metabolism; Pantothenate and CoA biosynthesis; Porphyrin metabolism; Terpenoid backbone biosynthesis; Biosynthesis of various plant secondary metabolites; Biosynthesis of vancomycin group antibiotics
